Pentose phosphate pathway in Escherichia coli DEC13A
Subsystem of AGORA2 Escherichia coli DEC13A, a genome-scale metabolic model of Escherichia coli DEC13A, version 2.01. It holds 30 reactions and 39 genes.

reaction | equation | compartment | EC | gene rule | PMID
5-dehydro-D-gluconate reductase | 5-Dehydro-D-gluconate + H+ + NADPH <=> D-gluconate + NADP+ | cytosol | 1.1.1.69 | - | -
Gluconate dehydratase | D-gluconate => 2-Dehydro-3-deoxy-D-gluconate + H2O | cytosol | 4.2.1.39 | WP_001273741.1 | -
gluconokinase | ATP + D-gluconate => 6-Phospho-D-gluconate + ADP + H+ | cytosol | 2.7.1.12 | (WP_000108330.1 or BE02_RS04250) or (BE02_RS04250 or WP_000108330.1) | -
6-phosphogluconate dehydratase | 6-Phospho-D-gluconate => 2-Dehydro-3-deoxy-D-gluconate 6-phosphate + H2O | cytosol | 4.2.1.12 | 868196.3.2019_2.peg | -
2-dehydro-3-deoxy-phosphogluconate aldolase | 2-Dehydro-3-deoxy-D-gluconate 6-phosphate => Glyceraldehyde 3-phosphate + Pyruvate | cytosol | 4.1.2.14 | - | -
2-Deoxy-D-ribose-5-phosphate acetaldehyde-lyase | 2-deoxy-D-ribose 5-phosphate(2-) <=> Acetaldehyde + Glyceraldehyde 3-phosphate | cytosol | 4.1.2.4 | BE02_RS20655 | -
Transaldolase | Glyceraldehyde 3-phosphate + Sedoheptulose 7-phosphate <=> D-Erythrose 4-phosphate + D-Fructose 6-phosphate | cytosol | 2.2.1.2 | 868196.3.236_41.peg or 868196.3.2642_41.peg | -
Sedoheptulose 1,7-bisphosphate D-glyceraldehyde-3-phosphate-lyase | Sedoheptulose 1,7-bisphosphate <=> Dihydroxyacetone phosphate + D-Erythrose 4-phosphate | cytosol | 4.1.2.13 | (BE02_RS0123105 or BE02_RS06910) or BE02_RS10890 or WP_000440775.1 | -
Transketolase | D-Erythrose 4-phosphate + D-xylulose 5-phosphate(2-) <=> D-Fructose 6-phosphate + Glyceraldehyde 3-phosphate | cytosol | 2.2.1.1 | 868196.3.2643_42.peg or 868196.3.3155_42.peg | -
D-xylulose-5-phosphate:thiamin diphosphate glycolaldehydetransferase | H+ + Thiamine diphosphate + D-xylulose 5-phosphate(2-) <=> alpha,beta-Dihydroxyethyl-ThDP + Glyceraldehyde 3-phosphate | cytosol | - | WP_000006815.1 | -
Transketolase | alpha-D-Ribose 5-phosphate + D-xylulose 5-phosphate(2-) <=> Glyceraldehyde 3-phosphate + Sedoheptulose 7-phosphate | cytosol | 2.2.1.1 | 868196.3.2643_42.peg or 868196.3.3155_42.peg | -
ATPSedoheptulose 7-phosphate 1-phosphotransferase | ATP + Sedoheptulose 7-phosphate => ADP + H+ + Sedoheptulose 1,7-bisphosphate | cytosol | 2.7.1.11 | BE02_RS01630 | -
Phosphogluconate Dehydrogenase | 6-Phospho-D-gluconate + NADP+ => CO2 + NADPH + D-ribulose 5-phosphate(2-) | cytosol | 1.1.1.351, 1.1.1.44 | 868196.3.2237_18.peg | -
Ribulose 5-Phosphate 3-Epimerase | D-ribulose 5-phosphate(2-) <=> D-xylulose 5-phosphate(2-) | cytosol | 5.1.3.1 | BE02_RS04505 or WP_000816280.1 | -
Ribose-5-Phosphate Isomerase | alpha-D-Ribose 5-phosphate <=> D-ribulose 5-phosphate(2-) | cytosol | 5.3.1.6 | 868196.3.4453_40.peg | -
Deoxyribokinase | ATP + 2-deoxy-D-ribose => 2-deoxy-D-ribose 5-phosphate(2-) + ADP + H+ | cytosol | 2.7.1.15 | WP_001300603.1 or WP_000160872.1 or BE02_RS02625 | -
2-Deoxy-D-Ribose 1-Phosphate 1, 5-Phosphomutase Ec:5.4.2.7 | 2-Deoxy-D-ribose 1-phosphate <=> 2-deoxy-D-ribose 5-phosphate(2-) | cytosol | 5.4.2.7 | (BE02_RS20645 or WP_000816471.1) or BE02_RS00290 | -
glucose 6-phosphate dehydrogenase | D-Glucose 6-phosphate + NADP+ => 6-phospho-D-glucono-1,5-lactone + H+ + NADPH | cytosol | - | BE02_RS12220 or WP_000301727.1 | -
6-Phosphogluconolactonase | 6-phospho-D-glucono-1,5-lactone + H2O => 6-Phospho-D-gluconate + H+ | cytosol | 3.1.1.31 | 868196.3.950_32.peg | -
Glucose dehydrogenase (ubiquinone-8 as acceptor), periplasmatic | D-glucose [periplasm] + H2O [periplasm] + Ubiquinone-8 [cytosol] => D-gluconate [periplasm] + H+ [periplasm] + Ubiquinol-8 [cytosol] | several | - | - | -
beta-D-Glucose:quinone 1-oxoreductase (menaquinone) | beta D-glucose + Menaquinone 8 <=> Gluconolactone + Menaquinol 8 | cytosol | - | 868196.3.353_17.peg | -
beta-D-Glucose:quinone 1-oxoreductase (ubiquinone), irreversible | beta D-glucose + Ubiquinone-8 => Gluconolactone + Ubiquinol-8 | cytosol | - | 868196.3.353_17.peg | -
ATP:Sedoheptulose 1-Phosphotransferase | Sedoheptulose + ATP <=> Sedoheptulose 1-phosphate + ADP + H+ | cytosol | 2.7.1.3 | BE02_RS01300 | -
L-idonate 5-dehydrogenase | 5-Dehydro-D-gluconate + H+ + NADH <=> L-Idonate + NAD+ | cytosol | 1.1.1.264 | - | -
Phosphopentomutase | alpha-D-Ribose 1-phosphate <=> alpha-D-Ribose 5-phosphate | cytosol | 5.4.2.-, 5.4.2.2, 5.4.2.7 | (BE02_RS20645 or WP_000816471.1) or (WP_000775787.1 or BE02_RS14195) or BE02_RS00290 | -
Phosphoribosylpyrophosphate Synthetase | ATP + alpha-D-Ribose 5-phosphate <=> AMP + H+ + 5-Phospho-alpha-D-ribose 1-diphosphate | cytosol | 2.7.6.1 | BE02_RS15060 or WP_001298109.1 | -
Ribokinase | ATP + D-ribose => ADP + H+ + alpha-D-Ribose 5-phosphate | cytosol | 2.7.1.15 | BE02_RS02625 or WP_000160872.1 or WP_001300603.1 | -
D-Ribulokinase | ATP + D-ribulose => ADP + H+ + D-ribulose 5-phosphate(2-) | cytosol | 2.7.1.47 | (WP_000951778.1 or BE02_RS20240) or (WP_001195631.1 or BE02_RS10855) | -
L-ribulokinase (L-ribulose) | ATP + L-Ribulose => ADP + H+ + L-Ribulose 5-phosphate | cytosol | 2.7.1.16 | WP_000951778.1 or BE02_RS20240 | -
Xylulokinase | ATP + D-xylulose => ADP + H+ + D-xylulose 5-phosphate(2-) | cytosol | 2.7.1.17 | BE02_RS03590 | -